Organism: Bos taurus
Category: Metabolic
Propagated by homology from PW024076

Summary:
A triglyceride (TG, triacylglycerol, TAG, or triacylglyceride) is an ester derived from glycerol and three fatty acids. Triglycerides are the main constituents of body fat in humans and other animals, as well as vegetable fat. They are also present in the blood to enable the bidirectional transference of adipose fat and blood glucose from the liver, and are a major component of human skin oils. (Wikipedia) De novo biosynthesis of triglycerides is also known as the phosphatidic acid pathway, and it is mainly associated with the liver and adipose tissue. All membrane-localized enzymes are coloured dark green in the image. First, dihydroxyacetone phosphate (or glycerone phosphate) from glycolysis is used by the cytosolic enzyme glycerol-3-phosphate dehydrogenase [NAD(+)] to synthesize sn-glycerol 3-phosphate. Second, the mitochondrial outer membrane enzyme glycerol-3-phosphate acyltransferase esterifies an acyl-group to the sn-1 position of sn-glycerol 3-phosphate to form 1-acyl-sn-glycerol 3-phosphate (lysophosphatidic acid or LPA). The next three steps are localized to the endoplasmic reticulum membrane. The enzyme 1-acyl-sn-glycerol-3-phosphate acyltransferase converts LPA into phosphatidic acid (1,2-diacyl-sn-glycerol 3-phosphate) by esterifying an acyl-group to the sn-2 position of the glycerol backbone. Next, magnesium-dependent phosphatidate phosphatase catalyzes the conversion of phosphatidic acid into diacylglycerol. Last, the enzyme diacylglycerol O-acyltransferase synthesizes triacylglycerol from diacylglycerol and a fatty acyl-CoA.

Reactions among these elements:
1. Dihydroxyacetone phosphate + NADH => Glycerol 3-phosphate + NAD; catalysed by Glycerol-3-phosphate dehydrogenase [NAD(+)], cytoplasmic (GPD1)
2. Meadoyl-CoA + Glycerol 3-phosphate => Coenzyme A + LysoPA(20:3(5Z,8Z,11Z)/0:0); catalysed by Glycerol-3-phosphate acyltransferase (GNPAT)
3. LysoPA(20:3(5Z,8Z,11Z)/0:0) + Erucoyl-CoA => Coenzyme A + PA(20:3(5Z,8Z,11Z)/22:1(13Z)); catalysed by 1-Acyl-sn-glycerol-3-phosphate acyltransferase (AGPAT1)
4. PA(20:3(5Z,8Z,11Z)/22:1(13Z)) + Water => DG(20:3(5Z,8Z,11Z)/22:1(13Z)/0:0) + Phosphate; catalysed by Phosphatidate phosphatase
5. DG(20:3(5Z,8Z,11Z)/22:1(13Z)/0:0) + Eicosapentaenoyl-CoA => TG(20:3(5Z,8Z,11Z)/22:1(13Z)/20:5(5Z,8Z,11Z,14Z,17Z)) + Coenzyme A; catalysed by Diacylglycerol O-acyltransferase

Proteins:
Glycerol-3-phosphate dehydrogenase [NAD(+)], cytoplasmic (GPD1, Q5EA88)

Metabolites:
Coenzyme A; DG(20:3(5Z,8Z,11Z)/22:1(13Z)/0:0); Dihydroxyacetone phosphate; Eicosapentaenoyl-CoA; Erucoyl-CoA; Glycerol 3-phosphate; Hydrogen Ion; LysoPA(20:3(5Z,8Z,11Z)/0:0); Meadoyl-CoA; NAD; NADH; PA(20:3(5Z,8Z,11Z)/22:1(13Z)); Phosphate; TG(20:3(5Z,8Z,11Z)/22:1(13Z)/20:5(5Z,8Z,11Z,14Z,17Z)); Water

Pathway: De Novo Triacylglycerol Biosynthesis TG(20:3(5Z,8Z,11Z)/22:1(13Z)/20:5(5Z,8Z,11Z,14Z,17Z)) (PW157451)